Cardiolipin Biosynthesis CL(18:1(9Z)/20:2(11Z,14Z)/22:5(7Z,10Z,13Z,16Z,19Z)/18:1(9Z)) (SMP0292754)

Organism: Mus musculus
Category: Metabolite Pathway / Metabolic

Summary:
Cardiolipin (CL) is an important component of the inner mitochondrial membrane where it constitutes about 20% of the total lipid composition. It is essential for the optimal function of numerous enzymes that are involved in mitochondrial energy metabolism (Wikipedia). Cardiolipin biosynthesis occurs mainly in the mitochondria, but there also exists an alternative synthesis route for CDP-diacylglycerol that takes place in the endoplasmic reticulum. This second route may supplement this pathway. All membrane-localized enzymes are coloured dark green in the image. First, dihydroxyacetone phosphate (or glycerone phosphate) from glycolysis is used by the cytosolic enzyme glycerol-3-phosphate dehydrogenase [NAD(+)] to synthesize sn-glycerol 3-phosphate. Second, the mitochondrial outer membrane enzyme glycerol-3-phosphate acyltransferase esterifies an acyl-group to the sn-1 position of sn-glycerol 3-phosphate to form 1-acyl-sn-glycerol 3-phosphate (lysophosphatidic acid or LPA). Third, the enzyme 1-acyl-sn-glycerol-3-phosphate acyltransferase converts LPA into phosphatidic acid (PA or 1,2-diacyl-sn-glycerol 3-phosphate) by esterifying an acyl-group to the sn-2 position of the glycerol backbone. PA is then transferred to the inner mitochondrial membrane to continue cardiolipin synthesis. Fourth, magnesium-dependent phosphatidate cytidylyltransferase catalyzes the conversion of PA into CDP-diacylglycerol. Fifth, CDP-diacylglycerol--glycerol-3-phosphate 3-phosphatidyltransferase synthesizes phosphatidylglycerophosphate (PGP). Sixth, phosphatidylglycerophosphatase and protein-tyrosine phosphatase dephosphorylates PGP to form phosphatidylglycerol (PG). Last, cardiolipin synthase catalyzes the synthesis of cardiolipin by transferring a phosphatidyl group from a second CDP-diacylglycerol to PG. It requires a divalent metal cation cofactor.

Proteins:
Glycerol-3-phosphate dehydrogenase [NAD(+)], cytoplasmic (Gpd1, P13707); Glycerol-3-phosphate dehydrogenase [NAD(+)], cytoplasmic (Gpd1, Q5DTS5); 1-Acyl-sn-glycerol-3-phosphate acyltransferase epsilon (Agpat5, Q9D1E8); 1-acyl-sn-glycerol-3-phosphate acyltransferase epsilon (Agpat5, Q8CGN6); Phosphatidate cytidylyltransferase 2 (Cds2, Q99L43); Phosphatidate cytidylyltransferase 2 (Cds2, Q6NSU1); CDP-diacylglycerol--glycerol-3-phosphate 3-phosphatidyltransferase, mitochondrial (Pgs1, Q8BHF7); CDP-diacylglycerol--glycerol-3-phosphate 3-phosphatidyltransferase, mitochondrial (Pgs1, Q8R4R7); Phosphatidylglycerophosphatase and protein-tyrosine phosphatase 1 (Ptpmt1, Q66GT5); Phosphatidylglycerophosphatase and protein-tyrosine phosphatase 1 (Ptpmt1, Q9D622); Glycerol-3-phosphate acyltransferase; Cardiolipin synthase

Genes in the diagram:
Gpam, Crls1

Metabolites:
CDP-DG(22:5(7Z,10Z,13Z,16Z,19Z)/18:1(9Z)); Coenzyme A; Cytidine monophosphate; Cytidine triphosphate; Dihydroxyacetone phosphate; Eicosadienoyl-CoA; Glycerol 3-phosphate; Hydrogen Ion; LysoPA(18:1(9Z)/0:0); NAD; NADH; Oleoyl-CoA; PA(18:1(9Z)/20:2(11Z,14Z)); PG(16:0/16:0); Phosphate; Pyrophosphate; Water

Reactions among these elements:
1. Dihydroxyacetone phosphate + NADH => Glycerol 3-phosphate + NAD; enzyme: Glycerol-3-phosphate dehydrogenase [NAD(+)], cytoplasmic (Gpd1)
2. Oleoyl-CoA + Glycerol 3-phosphate => Coenzyme A + LysoPA(18:1(9Z)/0:0); enzyme: Glycerol-3-phosphate acyltransferase (Gpam), glycerol-3-phosphate acyltransferase
3. LysoPA(18:1(9Z)/0:0) + Eicosadienoyl-CoA => Coenzyme A + PA(18:1(9Z)/20:2(11Z,14Z)); enzyme: 1-Acyl-sn-glycerol-3-phosphate acyltransferase epsilon

References:
PMID 3027100, PMID 3755721, PMID 3015943, PMID 1721057, PMID 16682971, PMID 16141072